Path2Models BMID000000140407: Sulfur metabolism
Organism: Streptococcus pyogenes serotype M12 (strain MGAS9429)
2 reactions and 4 genes.
The model assigns no subsystems; reactions are grouped by the KEGG pathway of their KEGG reaction, so a group may be only a fragment of its pathway. Arrows are two-way because the pipeline did not curate directions.

1. O3-acetyl-L-serine:hydrogen-sulfide 2-amino-2-carboxyethyltransferase, EC 2.5.1.47, 2.5.1.49, 2.5.1.65, 4.2.99.8
   acetate + L-cysteine zwitterion ⇌ O-acetyl-L-serine zwitterion + hydrogen sulfide  (intracellular)
   Genes: MGAS9429_Spy1324 or MetaCyc_GHLY_1395_MONOMER

2. acetyl-CoA:L-serine O-acetyltransferase, EC 2.3.1.30
   CoA + O-acetyl-L-serine zwitterion ⇌ acetyl-CoA(4-) + L-serine  (intracellular)
   Genes: MGAS9429_Spy1659 or MetaCyc_GHLY_1738_MONOMER

Genes: MGAS9429_Spy1324, MetaCyc_GHLY_1395_MONOMER, MGAS9429_Spy1659, MetaCyc_GHLY_1738_MONOMER